Glycosphingolipid biosynthesis-ganglio series in Homo sapiens
Subsystem of blankName (saracardoso/Metabolic_Models), a genome-scale metabolic model of Homo sapiens. It holds 32 reactions and 24 genes.

1. MAR00815, EC 2.4.1.92
   LacCer pool + UDP-N-acetyl-D-galactosamine => GA2 + H+ + UDP  (cytosol)
   Genes: B4GALNT1
   KEGG R05938; MetaNetX MNXR108205

2. MAR00816, EC 2.4.1.62
   GA2 + UDP-galactose => GA1 + H+ + UDP  (cytosol)
   Genes: B3GALT4
   KEGG R05956; MetaNetX MNXR109323

3. MAR00817, EC 2.4.99.4
   CMP-N-acetylneuraminate + GA1 => CMP + GM1b + H+  (cytosol)
   Genes: ST3GAL1 or ST3GAL4 or ST3GAL2
   KEGG R05957; MetaNetX MNXR109963

4. MAR00822, EC 2.4.99.-
   CMP-N-acetylneuraminate + GM1b => CMP + GD1c + H+  (cytosol)
   Genes: ST8SIA5
   KEGG R05958; MetaNetX MNXR104587

5. MAR00823, EC 2.4.99.-, 2.4.99.7
   CMP-N-acetylneuraminate + GM1b => CMP + GD1a + H+  (cytosol)
   Genes: ST6GALNAC5 or ST6GALNAC4 or ST6GALNAC6 or ST6GALNAC3
   KEGG R05959; MetaNetX MNXR109964 Closed in the default model.

6. MAR00838, EC 3.2.1.18
   GD1a + H2O => GM1 + N-acetylneuraminate  (cytosol)
   Genes: NEU2 or NEU3 or NEU4 or NEU1
   KEGG R06253; MetaNetX MNXR109025 Closed in the default model.

7. MAR00830, EC 3.2.1.23
   GM1 + H2O => galactose + GM2  (cytosol)
   Genes: LCT and GLB1L and GLB1 and TMPPE
   KEGG R06010; MetaNetX MNXR109012, MNXR124157 Closed in the default model.

8. MAR00828, EC 3.2.1.52
   GM2 + H2O => GM3 + N-acetylgalactosamine  (cytosol)
   Genes: HEXB or HEXD or HEXA
   KEGG R06004; MetaNetX MNXR108983

9. MAR00825, EC 3.2.1.18
   GM3 + H2O => LacCer pool + N-acetylneuraminate  (cytosol)
   Genes: NEU2 or NEU3 or NEU4 or NEU1
   KEGG R05999; MetaNetX MNXR108206 Closed in the default model.

10. MAR00824, EC 2.4.99.9
   CMP-N-acetylneuraminate + LacCer pool => CMP + GM3 + H+  (cytosol)
   Genes: ST3GAL5
   KEGG R05937; MetaNetX MNXR108203

11. MAR00827, EC 2.4.1.92
   GM3 + UDP-N-acetyl-D-galactosamine => GM2 + H+ + UDP  (cytosol)
   Genes: B4GALNT1
   KEGG R05939; MetaNetX MNXR108982

12. MAR00829, EC 2.4.1.62
   GM2 + UDP-galactose => GM1 + H+ + UDP  (cytosol)
   Genes: B3GALT4
   KEGG R05941; MetaNetX MNXR109010

13. MAR00837, EC 2.4.99.4
   CMP-N-acetylneuraminate + GM1 => CMP + GD1a + H+  (cytosol)
   Genes: ST3GAL1 or ST3GAL4 or ST3GAL2
   KEGG R05942; MetaNetX MNXR109023

14. MAR00839, EC 2.4.99.-
   CMP-N-acetylneuraminate + GD1a => CMP + GT1a + H+  (cytosol)
   Genes: ST8SIA5
   KEGG R05943; MetaNetX MNXR109029 Closed in the default model.

15. MAR00854, EC 2.4.99.8
   CMP-N-acetylneuraminate + GT1a => CMP + GQ1b + H+  (cytosol)
   Genes: ST8SIA1
   KEGG R05995; MetaNetX MNXR109325 Closed in the default model.

16. MAR00847, EC 3.2.1.18
   GQ1b + H2O => GT1b + N-acetylneuraminate  (cytosol)
   Genes: NEU2 or NEU3 or NEU4 or NEU1
   KEGG R05996; MetaNetX MNXR109327 Closed in the default model.

17. MAR00845, EC 3.2.1.18
   GT1b + H2O => GD1b + N-acetylneuraminate  (cytosol)
   Genes: NEU2 or NEU3 or NEU4 or NEU1
   KEGG R05998; MetaNetX MNXR109328 Closed in the default model.

18. MAR00844, EC 2.4.99.4
   CMP-N-acetylneuraminate + GD1b => CMP + GT1b + H+  (cytosol)
   Genes: ST3GAL1 or ST3GAL4 or ST3GAL2
   KEGG R05949; MetaNetX MNXR104548

19. MAR00846, EC 2.4.99.-
   CMP-N-acetylneuraminate + GT1b => CMP + GQ1b + H+  (cytosol)
   Genes: ST8SIA5
   KEGG R05950; MetaNetX MNXR109326 Closed in the default model.

20. MAR00848, EC 2.4.99.-
   CMP-N-acetylneuraminate + GT1b => CMP + GQ1balpha + H+  (cytosol)
   Genes: ST6GALNAC6
   KEGG R05951; MetaNetX MNXR104575

21. MAR00853, EC 2.4.99.8
   CMP-N-acetylneuraminate + GD1a => CMP + GT1b + H+  (cytosol)
   Genes: ST8SIA1
   KEGG R06000; MetaNetX MNXR109030 Closed in the default model.

22. MAR00852, EC 2.4.99.8
   CMP-N-acetylneuraminate + GM1 => CMP + GD1b + H+  (cytosol)
   Genes: ST8SIA1
   KEGG R06005; MetaNetX MNXR109024

23. MAR00850, EC 3.2.1.18
   GM2 + H2O => GA2 + N-acetylneuraminate  (cytosol)
   Genes: NEU2 or NEU3 or NEU4 or NEU1
   KEGG R06012; MetaNetX MNXR109013 Closed in the default model.

24. MAR00821, EC 3.2.1.52
   GA2 + H2O => LacCer pool + N-acetylgalactosamine  (cytosol)
   Genes: HEXB or HEXD or HEXA
   KEGG R06001; MetaNetX MNXR108207

25. MAR00849, EC 2.4.99.9
   CMP-N-acetylneuraminate + GA2 => CMP + GM2 + H+  (cytosol)
   Genes: ST6GALNAC2 or ST3GAL5
   KEGG R06007; MetaNetX MNXR109009 Closed in the default model.

26. MAR00851, EC 2.4.99.8
   CMP-N-acetylneuraminate + GM2 => CMP + GD2 + H+  (cytosol)
   Genes: ST8SIA1
   KEGG R06009; MetaNetX MNXR109011 Closed in the default model.

27. MAR00843, EC 2.4.1.62
   GD2 + UDP-galactose => GD1b + H+ + UDP  (cytosol)
   Genes: B3GALT4
   KEGG R05948; MetaNetX MNXR96162

28. MAR00841, EC 2.4.99.8
   CMP-N-acetylneuraminate + GM3 => CMP + GD3 + H+  (cytosol)
   Genes: ST8SIA1
   KEGG R05940; MetaNetX MNXR108981 Closed in the default model.

29. MAR00842, EC 2.4.1.92
   GD3 + UDP-N-acetyl-D-galactosamine => GD2 + H+ + UDP  (cytosol)
   Genes: B4GALNT1
   KEGG R05946; MetaNetX MNXR99981

30. MAR00855, EC 2.4.99.8, 2.4.99.-
   CMP-N-acetylneuraminate + GD3 => CMP + GT3 + H+  (cytosol)
   Genes: ST8SIA5 or ST8SIA1
   KEGG R05947; MetaNetX MNXR109961

31. MAR00819, EC 3.2.1.23
   GA1 + H2O => GA2 + galactose  (cytosol)
   Genes: LCT and GLB1L and GLB1 and TMPPE
   KEGG R05994; MetaNetX MNXR109324 Closed in the default model.

32. MAR00820, EC 2.4.99.9
   CMP-N-acetylneuraminate + GA1 => CMP + GM1 + H+  (cytosol)
   Genes: ST3GAL5
   KEGG R06003; MetaNetX MNXR109022

Genes: B4GALNT1, B3GALT4, ST3GAL1, ST3GAL4, ST3GAL2, LCT, GLB1L, GLB1, TMPPE, ST3GAL5, HEXB, HEXD, HEXA, ST8SIA5, ST6GALNAC5, ST6GALNAC4, ST6GALNAC6, ST6GALNAC3, NEU2, NEU3, NEU4, NEU1, ST8SIA1, ST6GALNAC2